One subsystem of Path2Models BMID000000141801, a genome-scale metabolic model of Bordetella avium (strain 197N): 1 reaction.
The model assigns no subsystems; reactions are grouped by the KEGG pathway of their KEGG reaction, so a group may be only a fragment of its pathway. Arrows are two-way because the pipeline did not curate directions.

- H(+) + (2E,6E)-farnesal + NADPH <-> (2E,6E)-farnesol + NADP(+) in the intracellular. 2-trans,6-trans-farnesol:NADP+ 1-oxidoreductase (EC 1.1.1.216), no gene assigned.

Subsystem: Insect hormone biosynthesis